draft (petemeng/metagenomics-best-practices): Lysine biosynthesis
Organism: an organism or community that the file does not name
3 reactions and 2 genes.
The model file names no subsystems; reactions are grouped by the subsystem or pathway that their identifiers have in BiGG, VMH, KEGG or MetaCyc, so a group may be only a fragment of its pathway.

1. L-2,3,4,5-tetrahydrodipicolinate N2-acetyltransferase (THPAT), EC 2.3.1.-, 2.3.1.89
   Acetyl-CoA + H2O + 2,3,4,5-Tetrahydrodipicolinate <-> Coenzyme A + N-Acetyl-L-2-amino-6-oxopimelate  (cytosol)

2. E N-acetyl-L,L-diaminopimelate aminotransferase (ADAPAT), EC 2.6.1.-
   L-Glutamate + N-Acetyl-L-2-amino-6-oxopimelate <-> 2-Oxoglutarate + N6-Acetyl-LL-2,6-diaminoheptanedioate  (cytosol)
   Genes: SGB_016__k141_4872_56

3. N-acetyl-L,L-diaminopimelate deacetylase (DAPDA), EC 3.5.1.47
   H2O + N6-Acetyl-LL-2,6-diaminoheptanedioate <-> LL-2,6-Diaminoheptanedioate + Acetate  (cytosol)
   Genes: SGB_016__k141_25469_40